Valine, leucine and isoleucine biosynthesis - Chlamydia trachomatis K/SotonK1
KEGG pathway ctrk00290
Organism: Chlamydia trachomatis K/SotonK1 (Prokaryotes > Bacteria > Chlamydiota > Chlamydia)
Genes are placed on KEGG's reference pathway by orthology. The organism may not use every step.
Class: Metabolism > Amino acid metabolism

## Reactions
  3-Methyl-2-oxobutanoic acid => L-Valine. L-Valine + H2O + NAD+ <=> 3-Methyl-2-oxobutanoic acid + Ammonia + NADH + H+ (R01434, EC 1.4.1.9). Catalysed by leucine dehydrogenase: SOTONK1_00826.
  (S)-3-Methyl-2-oxopentanoic acid => L-Isoleucine. L-Isoleucine + NAD+ + H2O <=> (S)-3-Methyl-2-oxopentanoic acid + Ammonia + NADH + H+ (R02196, EC 1.4.1.9). Catalysed by leucine dehydrogenase: SOTONK1_00826.
  L-Leucine <=> 4-Methyl-2-oxopentanoate. L-Leucine + H2O + NAD+ <=> 4-Methyl-2-oxopentanoate + Ammonia + NADH + H+ (R01088, EC 1.4.1.9). Catalysed by leucine dehydrogenase: SOTONK1_00826.
